De Novo Triacylglycerol Biosynthesis TG(22:0/24:0/20:3(5Z,8Z,11Z)) (SMP0019617, PW020492)

Organism: Homo sapiens
Category: Metabolic

Summary
A triglyceride (TG, triacylglycerol, TAG, or triacylglyceride) is an ester derived from glycerol and three fatty acids. Triglycerides are the main constituents of body fat in humans and other animals, as well as vegetable fat. They are also present in the blood to enable the bidirectional transference of adipose fat and blood glucose from the liver, and are a major component of human skin oils. (Wikipedia) De novo biosynthesis of triglycerides is also known as the phosphatidic acid pathway, and it is mainly associated with the liver and adipose tissue. All membrane-localized enzymes are coloured dark green in the image. First, dihydroxyacetone phosphate (or glycerone phosphate) from glycolysis is used by the cytosolic enzyme glycerol-3-phosphate dehydrogenase [NAD(+)] to synthesize sn-glycerol 3-phosphate. Second, the mitochondrial outer membrane enzyme glycerol-3-phosphate acyltransferase esterifies an acyl-group to the sn-1 position of sn-glycerol 3-phosphate to form 1-acyl-sn-glycerol 3-phosphate (lysophosphatidic acid or LPA). The next three steps are localized to the endoplasmic reticulum membrane. The enzyme 1-acyl-sn-glycerol-3-phosphate acyltransferase converts LPA into phosphatidic acid (1,2-diacyl-sn-glycerol 3-phosphate) by esterifying an acyl-group to the sn-2 position of the glycerol backbone. Next, magnesium-dependent phosphatidate phosphatase catalyzes the conversion of phosphatidic acid into diacylglycerol. Last, the enzyme diacylglycerol O-acyltransferase synthesizes triacylglycerol from diacylglycerol and a fatty acyl-CoA.

Reactions and transport
1. NADH + Dihydroxyacetone phosphate + Hydrogen Ion => NAD + Glycerol 3-phosphate; enzyme: Glycerol-3-phosphate dehydrogenase [NAD(+)], cytoplasmic (GPD1)
2. Docosanoyl-CoA + Glycerol 3-phosphate => Coenzyme A + LPA(22:0/0:0); enzyme: Glycerol-3-phosphate acyltransferase 1, mitochondrial (GPAM)
3. Tetracosanoyl-CoA + LPA(22:0/0:0) => Coenzyme A + PA(22:0/24:0); enzyme: 1-acyl-sn-glycerol-3-phosphate acyltransferase alpha (AGPAT1)
4. Water + PA(22:0/24:0) => DG(22:0/24:0/0:0) + Phosphate; enzyme: Phosphatidate phosphatase LPIN1 (LPIN1)
5. Meadoyl-CoA + DG(22:0/24:0/0:0) => Coenzyme A + TG(22:0/24:0/20:3(5Z,8Z,11Z)); enzyme: Diacylglycerol O-acyltransferase 1 (DGAT1)

Linked pathways
Glycolysis via Dihydroxyacetone phosphate

Proteins
Glycerol-3-phosphate acyltransferase 1, mitochondrial (GPAM, Q9HCL2); Glycerol-3-phosphate dehydrogenase [NAD(+)], cytoplasmic (GPD1, P21695); 1-acyl-sn-glycerol-3-phosphate acyltransferase alpha (AGPAT1, Q99943); Diacylglycerol O-acyltransferase 1 (DGAT1, O75907); Phosphatidate phosphatase LPIN1 (LPIN1, Q14693)

Metabolites
Coenzyme A; DG(22:0/24:0/0:0); Dihydroxyacetone phosphate; Docosanoyl-CoA; Glycerol 3-phosphate; Hydrogen Ion; LPA(22:0/0:0); Meadoyl-CoA; NAD; NADH; PA(22:0/24:0); Phosphate; TG(22:0/24:0/20:3(5Z,8Z,11Z)); Tetracosanoyl-CoA; Water

References
PMID 18238778, PMID 21873652, PMID 16214399, PMID 8944226, PMID 24549054, PMID 7772607, PMID 14702039, PMID 17974005